PR_BR_Cellulose (itsamit/BovineGut): Reactions with no subsystem (part 4 of 4)
Organism: an organism or community that the file does not name
690 reactions and 399 genes.

- Menaquinol 8 + Fumarate → Menaquinone 8 + Succinate in the c0pr. fumarate reductase (EC 1.3.99.1), encoded by fig|6666666.670881.peg.2548 or (fig|6666666.670881.peg.2548 and fig|6666666.670881.peg.2547).
- 2-Demethylmenaquinol 8 + Fumarate ⇌ 2-Demethylmenaquinone 8 + Succinate in the c0pr. fumarate reductase (EC 1.3.99.1), encoded by fig|6666666.670881.peg.2548 or (fig|6666666.670881.peg.2548 and fig|6666666.670881.peg.2547).
- S-Adenosyl-L-methionine + 2-Demethylmenaquinone 8 → H+ + Menaquinone 8 + S-Adenosyl-homocysteine in the c0pr. S-adenosylmethione:2-demethylmenaquinone methyltransferase, encoded by unknown gene.
- Phospholipid olefinic fatty acid + S-Adenosyl-L-methionine ⇌ Phospholipid methylene fatty acid + S-Adenosyl-homocysteine + H+ in the c0pr. S Adenosyl L methionine unsaturated phospholipid methyltransferase methenylating (EC 2.1.1.16), encoded by fig|6666666.670881.peg.749.
- Menaquinone 7 + S-Adenosyl-homocysteine + H+ → 2dmmq7 + S-Adenosyl-L-methionine in the c0pr. S-adenosylmethione:2-demthylmenaquinone methyltransferase (menaquinone 7), encoded by unknown gene.
- S-Adenosyl-L-methionine + tRNA uridine ⇌ tRNA 3-(3-amino-3-carboxypropyl)-uridine + 2 H+ + 5-Methylthioadenosine in the c0pr. S Adenosyl L methionine tRNA uridine 3 3 amino 3 carboxypropyltransferase (EC 2.5.1.25), encoded by fig|6666666.670881.peg.1921.
- Cobalt-factor III + S-Adenosyl-L-methionine ⇌ S-Adenosyl-homocysteine + Cobalt-precorrin 4 in the c0pr. unknown_1 (EC 2.1.1.272), no gene assigned.
- 2dmmq7 + H+ + PPi + CO2 + NADH → all-trans-Heptaprenyl diphosphate + 1-4-Dihydroxy-2-naphthoate + NAD in the c0pr. 1 4 dihydroxy 2 naphthoate octaprenyltransferase, encoded by unknown gene.
- Isopentenyldiphosphate + all-trans-Heptaprenyl diphosphate → PPi + Farnesylfarnesylgeraniol + H+ in the c0pr. rxn12008 (EC 2.5.1.-), encoded by unknown gene.
- 1,2-dihexadec-9-enoyl-sn-glycerol 3-phosphate + CTP ⇌ PPi + H+ + CDP-1,2-dihexadec-9-enoylglycerol in the c0pr. CDP-diacylglycerol synthetase (n-C16:1) (EC 2.7.7.41), encoded by fig|6666666.670881.peg.42.
- CDP-1,2-dihexadec-9-enoylglycerol + L-Serine → phosphatidylserine dihexadec-9-enoyl + CMP + 2 H+ in the c0pr. Phosphatidylserine syntase (n-C16:1) (EC 2.7.8.8), encoded by fig|6666666.670881.peg.1996.
- 2 H+ + phosphatidylserine dihexadec-9-enoyl ⇌ phosphatidylethanolamine dihexadec-9enoyl + CO2 in the c0pr. Phosphatidylserine decarboxylase (n-C16:1) (EC 4.1.1.65), encoded by fig|6666666.670881.peg.1997.
- 1,2-dianteisopentadecanoyl-sn-glycerol 3-phosphate + CTP ⇌ PPi + H+ + CDP-1,2-dianteisopentadecanoylglycerol in the c0pr. anteisopentadecanoyl-phosphatidate cytidylyltransferase (EC 2.7.7.41), encoded by fig|6666666.670881.peg.42.
- CDP-1,2-dianteisopentadecanoylglycerol + L-Serine → Dianteisopentadecanoylphosphatidylserine + CMP + 2 H+ in the c0pr. anteisopentadecanoyl-CDPdiacylglycerol-serine O-phosphatidyltransferase (EC 2.7.8.8), encoded by fig|6666666.670881.peg.1996.
- 2 H+ + Dianteisopentadecanoylphosphatidylserine ⇌ Dianteisopentadecanoylphosphatidylethanolamine + CO2 in the c0pr. anteisopentadecanoyl-phosphatidylserine decarboxylase (EC 4.1.1.65), encoded by fig|6666666.670881.peg.1997.
- 6-Phospho-beta-D-galactoside + H2O ⇌ Alcohol + 6-Phospho-D-galactose + H+ in the c0pr. 6-Phospho-beta-D-galactoside 6-phosphogalactohydrolase (EC 3.2.1.85), encoded by fig|6666666.670881.peg.2797.
- hexadecenoate + ATP + CoA → Hexadecenoyl-CoA + PPi + AMP in the c0pr. fatty-acid--CoA ligase (hexadecenoate), peroxisomal, encoded by fig|6666666.670881.peg.1371 or fig|6666666.670881.peg.2608 or fig|6666666.670881.peg.1372 or fig|6666666.670881.peg.481.
- UDP-glucosamine ⇌ UDP-galactosamine in the c0pr. UDPglucosamine 4-epimerase (EC 5.1.3.16), encoded by fig|6666666.670881.peg.459 or fig|6666666.670881.peg.1850 or fig|6666666.670881.peg.457 or fig|6666666.670881.peg.882.
- 45 UDPglucuronate + 45 UDP-N-acetyl-D-galactosamine ⇌ teichuronic acid (GlcA + GalNac, 45 repeating unit) + 45 UDP + 45 UMP in the c0pr. teichuronic acid (n=45), unlinked, GalNAc-GlcA repeated, encoded by unknown genes and fig|6666666.670881.peg.1456 and unknown genes.
- H2O + 30 UDP-glucose + 30 UDP-N-acetyl-D-galactosamine ⇌ 30 UDP + 30 H+ + 30 UMP + tcam in the c0pr. TECA4S, no gene assigned.
- 5-Hydroxyisourate + H2O → CO2 + H+ + (R)-Allantoin in the c0pr. rxn04132, encoded by unknown gene.
- Diglucosyl-1,2 dianteisopentadecanoylglycerol + 24 CDPglycerol ⇌ 24 CMP + 24 H+ + Anteisopentadecanoyllipoteichoic acid (n=24), linked, unsubstituted in the c0pr. anteisopentadecanoyl-lipoteichoic acid synthesis (n=24), linked, unsubstituted (EC 2.7.8.12), encoded by fig|6666666.670881.peg.1861.
- Anteisopentadecanoyllipoteichoic acid (n=24), linked, unsubstituted + 24 UDP-N-acetylglucosamine ⇌ Anteisopentadecanoyllipoteichoic acid (n=24), linked, N-acetyl-D-glucosamine + 24 UDP in the c0pr. anteisopentadecanoyl-lipoteichoic acid synthesis (n=24), linked, N-acetylglucosamine substituted (EC 2.7.8.-), encoded by fig|6666666.670881.peg.110.
- Diglucosyl-1,2 dianteisoheptadecanoylglycerol + 24 CDPglycerol ⇌ 24 CMP + 24 H+ + Anteisoheptadecanoyllipoteichoic acid (n=24), linked, unsubstituted in the c0pr. anteisoheptadecanoyl-lipoteichoic acid synthesis (n=24), linked, unsubstituted (EC 2.7.8.12), encoded by fig|6666666.670881.peg.1861.
- Anteisoheptadecanoyllipoteichoic acid (n=24), linked, unsubstituted + 24 UDP-N-acetylglucosamine ⇌ Anteisoheptadecanoyllipoteichoic acid (n=24), linked, N-acetyl-D-glucosamine + 24 UDP in the c0pr. anteisoheptadecanoyl-lipoteichoic acid synthesis (n=24), linked, N-acetylglucosamine substituted (EC 2.7.8.-), encoded by fig|6666666.670881.peg.110.
- Protein histidine + ATP ⇌ Protein N-pros-phosphohistidine + ADP + H+ in the c0pr. ATP:protein-L-histidine N(pi)-phosphotransferase (EC 2.7.13.1), encoded by fig|6666666.670881.peg.2370.
- fa1 + ATP + CoA → PPi + AMP + fa1coa in the c0pr. FACOAL140(ISO) (EC 6.2.1.3), encoded by fig|6666666.670881.peg.481 or fig|6666666.670881.peg.1372 or fig|6666666.670881.peg.1371 or fig|6666666.670881.peg.2608.
- Glycyrrhizin + H2O ⇌ Enoxolone + 1,2-beta-D-Glucuronosyl-D-glucuronate in the c0pr. Glycyrrhizinate glucuronosylhydrolase (EC 3.2.1.128), encoded by fig|6666666.670881.peg.77.
- 1,2-dioctadec-11-enoyl-sn-glycerol 3-phosphate + CTP ⇌ CDP-1,2-dioctadec-11-enoylglycerol + PPi + H+ in the c0pr. CDP-diacylglycerol synthetase (n-C18:1) (EC 2.7.7.41), encoded by fig|6666666.670881.peg.42.
- L-Serine + CDP-1,2-dioctadec-11-enoylglycerol → phosphatidylserine dioctadec-11-enoyl + CMP + 2 H+ in the c0pr. Phosphatidylserine syntase (n-C18:1) (EC 2.7.8.8), encoded by fig|6666666.670881.peg.1996.
- 2 H+ + phosphatidylserine dioctadec-11-enoyl ⇌ phosphatidylethanolamine dioctadec-11-enoyl + CO2 in the c0pr. Phosphatidylserine decarboxylase (n-C18:1) (EC 4.1.1.65), encoded by fig|6666666.670881.peg.1997.
- 1,2-dihexadecanoyl-sn-glycerol 3-phosphate + CTP ⇌ CDP-1,2-dihexadecanoylglycerol + PPi + H+ in the c0pr. CDP-diacylglycerol synthetase (n-C16:0) (EC 2.7.7.41), encoded by fig|6666666.670881.peg.42.
- L-Serine + CDP-1,2-dihexadecanoylglycerol → CMP + 2 H+ + phosphatidylserine dihexadecanoyl in the c0pr. Phosphatidylserine syntase (n-C16:0) (EC 2.7.8.8), encoded by fig|6666666.670881.peg.1996.
- phosphatidylserine dihexadecanoyl + 2 H+ ⇌ phosphatidylethanolamine dihexadecanoyl + CO2 in the c0pr. Phosphatidylserine decarboxylase (n-C16:0) (EC 4.1.1.65), encoded by fig|6666666.670881.peg.1997.
- Protein serine ⇌ [Protein]-D-serine in the c0pr. [Protein]-L-serine epimerase (EC 5.1.1.16), encoded by fig|6666666.670881.peg.2397.
- H2O + Glycerone-phosphate → Glycerone + Phosphate in the c0pr. Glycerone phosphate phosphohydrolase (alkaline optimum) (EC 3.1.3.1, 3.1.3.2), encoded by fig|6666666.670881.peg.1812 or fig|6666666.670881.peg.901.
- ADP + ribose-5-phosphate ⇌ ADPribose + Phosphate in the c0pr. ADP:D-ribose-5-phosphate adenylyltransferase (EC 2.7.7.35), encoded by fig|6666666.670881.peg.1862.
- fa11 + ATP + CoA → PPi + AMP + fa11coa in the c0pr. FACOAL170(ISO) (EC 6.2.1.3), encoded by fig|6666666.670881.peg.1372 or fig|6666666.670881.peg.481 or fig|6666666.670881.peg.1371 or fig|6666666.670881.peg.2608.
- ATP + DPG ⇌ cDPG + ADP + Phosphate + H+ in the c0pr. cyclic 2,3-diphosphoglycerate synthase (EC 4.6.1.-), encoded by fig|6666666.670881.peg.2810.
- Diglucosyl-1,2 diisopentadecanoylglycerol + 24 CDPglycerol ⇌ 24 CMP + 24 H+ + Isopentadecanoyllipoteichoic acid (n=24), linked, unsubstituted in the c0pr. isopentadecanoyl-lipoteichoic acid synthesis (n=24), linked, unsubstituted (EC 2.7.8.12), encoded by fig|6666666.670881.peg.1861.
- Isopentadecanoyllipoteichoic acid (n=24), linked, unsubstituted + 24 UDP-N-acetylglucosamine ⇌ Isopentadecanoyllipoteichoic acid (n=24), linked, N-acetyl-D-glucosamine + 24 UDP in the c0pr. isopentadecanoyl-lipoteichoic acid synthesis (n=24), linked, N-acetylglucosamine substituted (EC 2.7.8.-), encoded by fig|6666666.670881.peg.110.
- Triacetate lactone + H2O ⇌ Triacetate in the c0pr. Triacetolactone lactonohydrolase (EC 3.1.1.38), encoded by fig|6666666.670881.peg.2799.
- S-Methyl-3-phospho-1-thio-D-glycerate + H2O ⇌ S-Methyl-1-thio-D-glycerate + Phosphate + H+ in the c0pr. S-Methyl-3-phospho-1-thio-D-glycerate phosphohydrolase (EC 3.1.3.14), encoded by fig|6666666.670881.peg.1442.
- D-threo-Isocitric acid ⇌ D-erythro-Isocitric acid in the c0pr. (1R,2S)-1-Hydroxypropane-1,2,3-tricarboxylate 1-epimerase (EC 5.1.2.6), encoded by fig|6666666.670881.peg.1813.
- 3-Lysolecithin ⇌ 2-Lysolecithin in the c0pr. Lysolecithin 2,3-acylmutase (EC 5.4.1.1), encoded by fig|6666666.670881.peg.304 or fig|6666666.670881.peg.1026.
- fa3 + ATP + CoA → PPi + AMP + fa3coa in the c0pr. FACOAL150(ISO) (EC 6.2.1.3), encoded by fig|6666666.670881.peg.2608 or fig|6666666.670881.peg.1371 or fig|6666666.670881.peg.481 or fig|6666666.670881.peg.1372.
- 1,2-diisopentadecanoyl-sn-glycerol 3-phosphate + CTP ⇌ PPi + H+ + CDP-1,2-diisopentadecanoylglycerol in the c0pr. isopentadecanoyl-phosphatidate cytidylyltransferase (EC 2.7.7.41), encoded by fig|6666666.670881.peg.42.
- CDP-1,2-diisopentadecanoylglycerol + L-Serine → CMP + 2 H+ + Diisopentadecanoylphosphatidylserine in the c0pr. isopentadecanoyl-CDPdiacylglycerol-serine O-phosphatidyltransferase (EC 2.7.8.8), encoded by fig|6666666.670881.peg.1996.
- Diisopentadecanoylphosphatidylserine + 2 H+ ⇌ Diisopentadecanoylphosphatidylethanolamine + CO2 in the c0pr. isopentadecanoyl-phosphatidylserine decarboxylase (EC 4.1.1.65), encoded by fig|6666666.670881.peg.1997.
- Amide + H2O ⇌ Carboxylic acid + NH3 in the c0pr. rxn07056 (EC 3.5.1.1, 3.5.1.12, 3.5.1.19), encoded by fig|6666666.670881.peg.1491.
- Dihydrolipoamide + NAD ⇌ Lipoamide + NADH + H+ in the c0pr. Dihydrolipoamide:NAD+ oxidoreductase (EC 1.8.1.4), encoded by fig|6666666.670881.peg.2155.
- D-Galactosyl-1,4-beta-D-glucosyl-R + UDP-galactose ⇌ D-Galactosyl-1,3-beta-D-galactosyl-1,4-beta-D-glucosyl-R + UDP in the c0pr. UDPgalactose D galactosyl 1 4 beta D glucosyl R beta 1 3 galactosyltransferase (EC 2.4.1.179), encoded by fig|6666666.670881.peg.18.
- Diglucosyl-1,2 dimyristoylglycerol + 24 CDPglycerol ⇌ Myristoyllipoteichoic acid (n=24), linked, unsubstituted + 24 CMP + 24 H+ in the c0pr. myristoyl-lipoteichoic acid synthesis (n=24), linked, unsubstituted (EC 2.7.8.12), encoded by fig|6666666.670881.peg.1861.
- 24 UDP-N-acetylglucosamine + Myristoyllipoteichoic acid (n=24), linked, unsubstituted ⇌ Myristoyllipoteichoic acid (n=24), linked, N-acetyl-D-glucosamine + 24 UDP in the c0pr. myristoyl-lipoteichoic acid synthesis (n=24), linked, N-acetylglucosamine substituted (EC 2.7.8.-), encoded by fig|6666666.670881.peg.110.
- ATP + NH3 + Undecaprenyl-diphospho-N-acetylmuramoyl--N-acetylglucosamine-L-ala-D-glu-meso-2-6-diaminopimeloyl-D-ala-D-ala → Undecaprenyl-diphospho-N-acetylmuramoyl-(N-acetylglucosamine)-L-alanyl-D-glutaminyl-meso-2,6-diaminopimeloyl-D-alanyl-D-alanine + ADP + Phosphate + H+ in the c0pr. Undecaprenyl-diphospho-N-acetylmuramoyl-(N-acetylglucosamine)- (EC 6.3.1.2), encoded by fig|6666666.670881.peg.2183.
- Glycogen + Phosphate ⇌ glycogen(n-1) + Glucose-1-phosphate in the c0pr. 1 4 alpha glucan branching enzyme, encoded by fig|6666666.670881.peg.691.
- N-Acetyl-beta-D-mannosaminyl-1,4-N-acetyl-D- glucosaminyldiphosphoundecaprenol + 45 CDPglycerol ⇌ Prenol-45n teichoic acid + 45 CMP + 45 H+ in the c0pr. CDP-glycerol:poly(glycerophosphate) glycerophosphotransferase (EC 2.7.8.12), encoded by unknown gene and fig|6666666.670881.peg.1861.
- Triphosphate + AMP ⇌ ADP + PPi in the c0pr. adenylate kinase (Inorganic triphosphate), encoded by fig|6666666.670881.peg.3003.
- H2O + 5-Hydroxyisourate → Allantoin + CO2 + H+ in the c0pr. rxn04133, encoded by unknown gene.
- DOC ⇌ 20-Hydroxy-3-oxopregn-4-en-21-al in the c0pr. 11-Deoxycorticosterone ketol-isomerase (EC 5.3.1.21), encoded by fig|6666666.670881.peg.2905.
- Diglucosyl-1,2 dipalmitoylglycerol + 24 CDPglycerol ⇌ 24 CMP + 24 H+ + Palmitoyllipoteichoic acid (n=24), linked, unsubstituted in the c0pr. palmitoyl-lipoteichoic acid synthesis (n=24), linked, unsubstituted (EC 2.7.8.12), encoded by fig|6666666.670881.peg.1861.
- Palmitoyllipoteichoic acid (n=24), linked, unsubstituted + 24 UDP-N-acetylglucosamine ⇌ Palmitoyllipoteichoic acid (n=24), linked, N-acetyl-D-glucosamine + 24 UDP in the c0pr. palmitoyl-lipoteichoic acid synthesis (n=24), linked, N-acetylglucosamine substituted (EC 2.7.8.-), encoded by fig|6666666.670881.peg.110.
- H2O2 + trdrd → 2 H2O + trdox in the c0pr. hydrogen peroxide reductase (thioredoxin) (EC 1.11.1.-), encoded by fig|6666666.670881.peg.1999.
- Protein dithiol + NADP ⇌ Protein disulfide + NADPH + H+ in the c0pr. protein dithiol NADP plus oxidoreductase (EC 1.8.1.8), encoded by fig|6666666.670881.peg.1489.
- NADH + FAD + 2 H+ ⇌ NAD + FADH2 in the c0pr. FADH2 NAD plus oxidoreductase (EC 1.5.1.37), encoded by fig|6666666.670881.peg.63.
- 1,2-ditetradecanoyl-sn-glycerol 3-phosphate + CTP ⇌ PPi + H+ + CDP-1,2-ditetradecanoylglycerol in the c0pr. CDP-diacylglycerol synthetase (n-C14:0) (EC 2.7.7.41), encoded by fig|6666666.670881.peg.42.
- CDP-1,2-ditetradecanoylglycerol + L-Serine → phosphatidylserine ditetradecanoyl + CMP + 2 H+ in the c0pr. Phosphatidylserine syntase (n-C14:0) (EC 2.7.8.8), encoded by fig|6666666.670881.peg.1996.
- 2 H+ + phosphatidylserine ditetradecanoyl ⇌ phosphatidylethanolamine ditetradecanoyl + CO2 in the c0pr. Phosphatidylserine decarboxylase (n-C14:0) (EC 4.1.1.65), encoded by fig|6666666.670881.peg.1997.
- octadecenoate + ATP + CoA → Octadecenoyl-CoA + PPi + AMP in the c0pr. fatty-acid--CoA ligase (octadecenoate), encoded by fig|6666666.670881.peg.481 or fig|6666666.670881.peg.1372 or fig|6666666.670881.peg.2608 or fig|6666666.670881.peg.1371.
- 2 H2O + NADP + Octadecenoyl-CoA → 2 H+ + strcoa + NADPH + O2 in the c0pr. stearoyl-CoA desaturase (n-C18:0CoA -> n-C18:1CoA), encoded by unknown gene.
- 2-Dehydropantoate ⇌ Formaldehyde + 3-Methyl-2-oxobutanoate in the c0pr. 2 dehydropantoate formaldehyde lyase 3 methyl 2 oxobutanoate forming (EC 2.1.2.11, 4.1.2.12), encoded by fig|6666666.670881.peg.1799 or fig|6666666.670881.peg.2027.
- Formaldehyde + Mycothiol + NAD ⇌ S-Formylmycothiol + NADH + H+ in the c0pr. formaldehyde:NAD+ oxidoreductase (mycothiol-formylating) (EC 1.2.1.-, 1.2.1.66), encoded by fig|6666666.670881.peg.47.
- NAD + 4-(Phosphonooxy)-threonine ⇌ NADH + CO2 + 3-Amino-2-oxopropyl phosphate in the c0pr. 4-(phosphonooxy)threonine:NAD oxidoreductase (EC 1.1.1.262), encoded by fig|6666666.670881.peg.1644.
- 2-Octaprenyl-6-methoxyphenol + O2 → 2-Octaprenyl-6-methoxy-1,4-benzoquinone + H2O in the c0pr. 2-octaprenyl-6-methoxyphenol hydroxylase, encoded by unknown gene.
- H+ + NADH + 2-C-methyl-D-erythritol2-4-cyclodiphosphate → NAD + 1-Hydroxy-2-methyl-2-butenyl 4-diphosphate + H2O in the c0pr. 2C methyl D erythritol 2 4 cyclodiphosphate dehydratase, encoded by unknown gene.
- heptosyl-heptosyl-kdo2-lipidA + ATP → phospho-heptosyl-heptosyl-kdo2-lipidA + ADP + 4 H+ in the c0pr. LPS heptose kinase I (LPS core synthesis), encoded by unknown gene.
- phospho-heptosyl-heptosyl-kdo2-lipidA + ADP-L-glycero-D-manno-heptose → ADP + heptosyl-phospho-heptosyl-heptosyl-kdo2-lipidA in the c0pr. heptosyltransferase III (LPS core synthesis), encoded by unknown gene.
- heptosyl-phospho-heptosyl-heptosyl-kdo2-lipidA + ATP → phospho-heptosyl-phospho-heptosyl-heptosyl-kdo2-lipidA + ADP + H+ in the c0pr. LPS heptose kinase II (LPS core synthesis), encoded by unknown gene.
- phospho-heptosyl-phospho-heptosyl-heptosyl-kdo2-lipidA + CMP-KDO → H+ + CMP + kdo-phospho-heptosyl-phospho-heptosyl-heptosyl-kdo2-lipidA in the c0pr. 3-deoxy-D-manno-octulosonic acid transferase III (LPS core biosynthesis), encoded by unknown gene.
- kdo-phospho-heptosyl-phospho-heptosyl-heptosyl-kdo2-lipidA + 4 H+ + dTDP-rhamnose → inner core oligosaccharide lipid A + dTDP in the c0pr. rhamnosyltransferase I (LPS core biosynthesis), encoded by unknown gene.
- UDP-glucose + inner core oligosaccharide lipid A → 4 H+ + UDP + glucosyl-inner core oligosaccharide lipid A in the c0pr. glucosyltransferase I (LPS core synthesis), encoded by unknown gene.
- glucosyl-inner core oligosaccharide lipid A + UDP-glucose → UDP + galactosyl-glucosyl-inner core oligosaccharide lipid A in the c0pr. galactosyltransferase I (LPS core synthesis), encoded by unknown gene.
- galactosyl-glucosyl-inner core oligosaccharide lipid A + UDP-glucose → glucosyl-galactosyl-glucosyl-inner core oligosaccharide lipid A + UDP in the c0pr. glucosyltransferase II (LPS core synthesis), encoded by unknown gene.
- glucosyl-galactosyl-glucosyl-inner core oligosaccharide lipid A + UDP-glucose → glucosyl-glucosyl-galactosyl-glucosyl-inner core oligosaccharide lipid A + UDP in the c0pr. glucosyltransferase III (LPS core synthesis), encoded by unknown gene.
- glucosyl-glucosyl-galactosyl-glucosyl-inner core oligosaccharide lipid A + ADP-L-glycero-D-manno-heptose → core oligosaccharide lipid A + ADP in the c0pr. heptosyltransferase IV (LPS core synthesis), encoded by unknown gene.
- H2O + Adenosine 3-5-bisphosphate → Phosphate + AMP in the c0pr. Adenosine 3 5 bisphosphate 3 phosphohydrolase (EC 3.1.3.7), encoded by unknown gene.
- O2 + 2 2-Octaprenylphenol → 2 2-Octaprenyl-6-hydroxyphenol in the c0pr. 2-octaprenylphenol hydroxylase, encoded by unknown gene.
- 8 NADH + NADP + 8 H2O2 + 8 H+ + 9 Acetyl-CoA → 8 CoA + NADPH + 8 O2 + Octadecenoyl-CoA + 8 NAD + 8 H2O in the c0pr. Fatty acid oxidation (double bond on even num. carbon), peroxisomal, encoded by unknown gene.
- AIR + H2CO3 + ATP → ADP + 5'-Phosphoribosyl-4-carboxy-5-aminoimidazole + H+ + Phosphate in the c0pr. NCAIR synthetase and NCAIR mutase, encoded by unknown gene.
- all-trans-Hexaprenyl diphosphate + Isopentenyldiphosphate → H+ + PPi + all-trans-Heptaprenyl diphosphate in the c0pr. trans-hexaprenyltranstransferase (EC 2.5.1.-, 2.5.1.30), encoded by unknown gene.
- AIR + H2O + NAD → 4-Amino-5-phosphomethyl-2-methylpyrimidine + 4 H+ + NADH + 2 Formate in the c0pr. 4-amino-2-methyl-5-phosphomethylpyrimidine synthetase, encoded by unknown gene.
- Dihydrofolate + ATP + Formate ⇌ 10-Formyldihydrofolate + ADP + Phosphate in the c0pr. Formate:dihydrofolate ligase (ADP-forming) (EC 6.3.4.17), encoded by fig|6666666.670881.peg.2713.
- ATP + Acetyl-CoA + H2CO3 ⇌ ADP + H+ + Phosphate + Malonyl-CoA in the c0pr. Acetyl-CoA:carbon-dioxide ligase (ADP-forming), encoded by fig|6666666.670881.peg.253.
- ALCTT ⇌ 2-Oxo-3-hydroxyisovalerate in the c0pr. 2-Acetolactate methylmutase (EC 5.4.99.3), no gene assigned.
- Glycolaldehyde → in the extracellular space. EX_cpd00229_b, no gene assigned.
- Acetate → in the extracellular space. EX_cpd00029_b, no gene assigned.
- Propionate → in the extracellular space. EX_cpd00141_b, no gene assigned.
- → ACP in the extracellular space. cpd11493[b] exchange, no gene assigned. Closed in the default model.
- Formate → in the extracellular space. cpd00047[b] exchange, no gene assigned.
- ⇌ H2S in the extracellular space. cpd00239[b] exchange, no gene assigned.
- → CELB in the extracellular space. cpd00158[b] exchange, no gene assigned. Closed in the default model.
- H2O + ATP + H+ → NH3 + ITP in the c0pr. ATP aminohydrolase (EC 3.5.4.18), no gene assigned.
- Cellulose + H2O → Cellodextrin in the extracellular space. cellulosebreakdown1, encoded by celZ.
- Anthranilate + Malonyl-CoA ⇌ N-Malonylanthranilate + CoA in the c0br. Malonyl-CoA:anthranilate N-malonyltransferase (EC 2.3.1.113), encoded by fig|6666666.1104739.peg.686.
- S-Adenosyl-L-methionine + tRNA uridine ⇌ tRNA 3-(3-amino-3-carboxypropyl)-uridine + 2 H+ + 5-Methylthioadenosine in the c0br. S Adenosyl L methionine tRNA uridine 3 3 amino 3 carboxypropyltransferase (EC 2.5.1.25), encoded by fig|6666666.1104739.peg.484.
- S-Adenosyl-homocysteine + 5-Methyltetrahydropteroyltri-L-glutamate + H+ ⇌ Tetrahydropteroyltri-L-glutamate + S-Adenosyl-L-methionine in the c0br. Methyltransferase (EC 2.1.1.-), encoded by fig|6666666.1104739.peg.233.
- trans-Aconitate + S-Adenosyl-L-methionine ⇌ (E)-3-(Methoxycarbonyl)pent-2-enedioate + S-Adenosyl-homocysteine in the c0br. S adenosyl L methionine E prop 1 ene 1 2 3 tricarboxylate 2 O methyltransferase (EC 2.1.1.144), encoded by fig|6666666.1104739.peg.97.
- H+ + S-Adenosyl-homocysteine + Menaquinone 7 → 2dmmq7 + S-Adenosyl-L-methionine in the c0br. S-adenosylmethione:2-demthylmenaquinone methyltransferase (menaquinone 7), encoded by unknown gene.
- 2-Demethylmenaquinone 8 + S-Adenosyl-L-methionine → S-Adenosyl-homocysteine + H+ + Menaquinone 8 in the c0br. S-adenosylmethione:2-demethylmenaquinone methyltransferase, encoded by unknown gene.
- Menaquinol 8 + Fumarate ⇌ Menaquinone 8 + Succinate in the c0br. fumarate reductase (EC 1.3.99.1), encoded by fig|6666666.1104739.peg.5 or ((fig|6666666.1104739.peg.5) and (fig|6666666.1104739.peg.4)).
- 2-Demethylmenaquinol 8 + Fumarate ⇌ 2-Demethylmenaquinone 8 + Succinate in the c0br. fumarate reductase (EC 1.3.99.1), encoded by fig|6666666.1104739.peg.5 or ((fig|6666666.1104739.peg.4) and (fig|6666666.1104739.peg.5)).
- Protoporphyrin + 3 Succinate ⇌ 3 Fumarate + ProtoporphyrinogenIX in the c0br. protoporphyrinogen oxidase (anaerobic) (EC 1.3.3.4), encoded by unknown gene.
- L-Lactate + Menaquinone 8 → Pyruvate + Menaquinol 8 in the c0br. L-Lactate dehydrogenase (menaquinone) (EC 1.1.2.3), encoded by fig|6666666.1104739.peg.590.
- CO2 + PPi + 2dmmq7 + NADH + H+ → 1-4-Dihydroxy-2-naphthoate + all-trans-Heptaprenyl diphosphate + NAD in the c0br. 1 4 dihydroxy 2 naphthoate octaprenyltransferase, encoded by unknown gene.
- CoA + 1-4-Dihydroxy-2-naphthoate → Succinylbenzoyl-CoA in the c0br. O-Succinylbenzoyl-CoA 1,4-dihydroxy-2-naphthoate-lyase (EC 4.1.3.36), encoded by unknown gene.
- Isopentenyldiphosphate + all-trans-Heptaprenyl diphosphate → H+ + Farnesylfarnesylgeraniol + PPi in the c0br. rxn12008 (EC 2.5.1.-), encoded by unknown gene.
- H2CO3 + Holo-[carboxylase] + ATP ⇌ Carboxybiotin-carboxyl-carrier protein + ADP + Phosphate + H+ in the c0br. biotin-carboxyl-carrier-protein:carbon-dioxide ligase (ADP-forming) (EC 6.3.4.14), encoded by unknown genes and (fig|6666666.1104739.peg.1711 or fig|6666666.1104739.peg.1860) and (fig|6666666.1104739.peg.1860 or fig|6666666.1104739.peg.1711).
- Acetyl-CoA + Carboxybiotin-carboxyl-carrier protein → Malonyl-CoA + Holo-[carboxylase] in the c0br. Acetyl-CoA:carbon-dioxide ligase (ADP-forming) (EC 6.4.1.2), encoded by (fig|6666666.1104739.peg.1712) and (fig|6666666.1104739.peg.1712).
- 13-methyl-3-oxo-tetra-decanoyl-ACP + NADPH + H+ ⇌ 13-methyl-3-hydroxy-tetra-decanoyl-ACP + NADP in the c0br. 13-methyl-3-oxo-tetra-decanoyl-ACP:NADP+ oxidoreductase (EC 1.1.1.0), encoded by fig|6666666.1104739.peg.1248.
- 13-methyl-3-hydroxy-tetra-decanoyl-ACP → H2O + 13-methyl-trans-tetra-dec-2-enoyl-ACP in the c0br. 13-methyl-3-hydroxy-tetra-decanoyl-ACP hydro-lyase (EC 4.2.1.0), encoded by unknown gene.
- 13-methyl-trans-tetra-dec-2-enoyl-ACP + H+ + NADH → 13-methyl-tetra-decanoyl-ACP + NAD in the c0br. 13-methyl-trans-tetra-dec-2-enoyl-ACP:NAD+ oxidoreductase (A-specific) (EC 1.3.1.0), encoded by unknown gene.
- 13-methyl-tetra-decanoyl-ACP + Malonyl-acyl-carrierprotein- → CO2 + ACP + 15-methyl-3-oxo-hexa-decanoyl-ACP in the c0br. 13-methyl-tetra-decanoyl-ACP:malonyl-[acyl-carrier-protein] C-acyltransferase (decarboxylating) (EC 2.3.1.0), encoded by unknown gene.
- ACP + Myristoyl-CoA → Myristoyl-ACP + CoA in the c0br. Acyl carrier protein acetyltransferase, encoded by unknown gene.
- ACP + CO2 + Myristoyl-ACP + H2O + 2 NADP → Malonyl-acyl-carrierprotein- + Dodecanoyl-ACP + 2 NADPH + 2 H+ in the c0br. fatty-acyl-ACP synthase (n-C14:0ACP), mitochondrial, encoded by unknown gene.
- Malonyl-acyl-carrierprotein- + 6-methyl-octanoyl-ACP → 8-methyl-3-oxo-decanoyl-ACP + ACP + CO2 in the c0br. 6-methyl-octanoyl-ACP:malonyl-[acyl-carrier-protein] C-acyltransferase (decarboxylating) (EC 2.3.1.0), encoded by unknown gene.
- Isovaleryl-CoA + ACP → H+ + CoA + isovaleryl-ACP in the c0br. 3-methylbutanoyl-CoA:[acyl-carrier-protein] transferase (EC 2.3.1.0), encoded by unknown gene.
- isovaleryl-ACP + Malonyl-acyl-carrierprotein- → ACP + CO2 + 5-methyl-3-oxo-hexanoyl-ACP in the c0br. 3-methylbutanoyl-ACP:malonyl-[acyl-carrier-protein] C-acyltransferase (decarboxylating) (EC 2.3.1.0), encoded by unknown gene.
- 8 H2O + 16 NADP + 7 CO2 + 7 ACP + Octadecanoyl-ACP → 15 H+ + 16 NADPH + Acetoacetyl-ACP + 7 Malonyl-acyl-carrierprotein- in the c0br. Fatty acid biosynthesis n C18 0, encoded by unknown gene.
- 11-methyl-dodecanoyl-ACP + Malonyl-acyl-carrierprotein- → CO2 + ACP + 13-methyl-3-oxo-tetra-decanoyl-ACP in the c0br. 11-methyl-dodecanoyl-ACP:malonyl-[acyl-carrier-protein] C-acyltransferase (decarboxylating) (EC 2.3.1.0), encoded by unknown gene.
- 2-Methylbutyryl-CoA + ACP → 2-methylbutyryl-ACP + CoA + H+ in the c0br. 2-methylbutanoyl-CoA:[acyl-carrier-protein] transferase (EC 2.3.1.0), encoded by unknown gene.
- 2-methylbutyryl-ACP + Malonyl-acyl-carrierprotein- → CO2 + ACP + 4-methyl-3-oxo-hexanoyl-ACP in the c0br. 4-methyl-3-oxo-hexanoyl-ACP:malonyl-[acyl-carrier-protein] C-acyltransferase (decarboxylating) (EC 2.3.1.0), encoded by unknown gene.
- 4-methyl-3-oxo-hexanoyl-ACP + NADPH + H+ ⇌ 4-methyl-3-hydroxy-hexanoyl-ACP + NADP in the c0br. 4-methyl-3-oxo-hexanoyl-ACP:NADP+ oxidoreductase (EC 1.1.1.0), encoded by fig|6666666.1104739.peg.1248.
- 4-methyl-3-hydroxy-hexanoyl-ACP → 4-methyl-trans-hex-2-enoyl-ACP + H2O in the c0br. 4-methyl-3-hydroxy-hexanoyl-ACP hydro-lyase (EC 4.2.1.0), encoded by unknown gene.
- 4-methyl-trans-hex-2-enoyl-ACP + NADPH + H+ → NADP + 4-methyl-hexanoyl-ACP in the c0br. 4-methyl-trans-hex-2-enoyl-ACP:NADP+ oxidoreductase (A-specific) (EC 1.3.1.0), encoded by unknown gene.
- 4-methyl-hexanoyl-ACP + Malonyl-acyl-carrierprotein- → ACP + CO2 + 6-methyl-3-oxo-octanoyl-ACP in the c0br. 4-methyl-hexanoyl-ACP:malonyl-[acyl-carrier-protein] C-acyltransferase (decarboxylating) (EC 2.3.1.0), encoded by unknown gene.
- 6-methyl-3-oxo-octanoyl-ACP + NADPH + H+ ⇌ 6-methyl-3-hydroxy-octanoyl-ACP + NADP in the c0br. 6-methyl-3-oxo-octanoyl-ACP:NADP+ oxidoreductase (EC 1.1.1.0), encoded by fig|6666666.1104739.peg.1248.
- 6-methyl-3-hydroxy-octanoyl-ACP → 6-methyl-trans-oct-2-enoyl-ACP + H2O in the c0br. 6-methyl-3-hydroxy-octanoyl-ACP hydro-lyase (EC 4.2.1.0), encoded by unknown gene.
- 6-methyl-trans-oct-2-enoyl-ACP + H+ + NADH → NAD + 6-methyl-octanoyl-ACP in the c0br. 6-methyl-trans-oct-2-enoyl-ACP:NAD+ oxidoreductase (A-specific) (EC 1.3.1.0), encoded by unknown gene.
- 12-methyl-tetra-decanoyl-ACP + Malonyl-acyl-carrierprotein- → 14-methyl-3-oxo-hexa-decanoyl-ACP + CO2 + ACP in the c0br. 12-methyl-tetra-decanoyl-ACP:malonyl-[acyl-carrier-protein] C-acyltransferase (decarboxylating) (EC 2.3.1.0), encoded by unknown gene.
- 14-methyl-3-oxo-hexa-decanoyl-ACP + NADPH + H+ ⇌ 14-methyl-3-hydroxy-hexa-decanoyl-ACP + NADP in the c0br. 14-methyl-3-oxo-hexa-decanoyl-ACP:NADP+ oxidoreductase (EC 1.1.1.0), encoded by fig|6666666.1104739.peg.1248.
- 14-methyl-3-hydroxy-hexa-decanoyl-ACP → 14-methyl-trans-hexa-dec-2-enoyl-ACP + H2O in the c0br. 14-methyl-3-hydroxy-hexa-decanoyl-ACP hydro-lyase (EC 4.2.1.0), encoded by unknown gene.
- 14-methyl-trans-hexa-dec-2-enoyl-ACP + NADPH + H+ → 14-methyl-hexa-decanoyl-ACP + NADP in the c0br. 14-methyl-trans-hexa-dec-2-enoyl-ACP:NADP+ oxidoreductase (A-specific) (EC 1.3.1.0), encoded by unknown gene.
- 2 H+ + 14-methyl-hexa-decanoyl-ACP + CoA → ACP + fa12coa in the c0br. 14-methyl-hexa-decanoyl-ACP:[acyl-carrier-protein] transferase (EC 2.3.1.0), encoded by unknown gene.
- Malonyl-acyl-carrierprotein- + 5-methyl-hexanoyl-ACP → ACP + 7-methyl-3-oxo-octanoyl-ACP + CO2 in the c0br. 5-methyl-hexanoyl-ACP:malonyl-[acyl-carrier-protein] C-acyltransferase (decarboxylating) (EC 2.3.1.0), encoded by unknown gene.
- 7-methyl-3-oxo-octanoyl-ACP + NADPH + H+ ⇌ 7-methyl-3-hydroxy-octanoyl-ACP + NADP in the c0br. 7-methyl-3-oxo-octanoyl-ACP:NADP+ oxidoreductase (EC 1.1.1.0), encoded by fig|6666666.1104739.peg.1248.
- 7-methyl-3-hydroxy-octanoyl-ACP → 7-methyl-trans-oct-2-enoyl-ACP + H2O in the c0br. 7-methyl-3-hydroxy-octanoyl-ACP hydro-lyase (EC 4.2.1.0), encoded by unknown gene.
- 7-methyl-trans-oct-2-enoyl-ACP + H+ + NADPH → 7-methyl-octanoyl-ACP + NADP in the c0br. 7-methyl-trans-oct-2-enoyl-ACP:NADP+ oxidoreductase (A-specific) (EC 1.3.1.0), encoded by unknown gene.
- 7-methyl-octanoyl-ACP + Malonyl-acyl-carrierprotein- → 9-methyl-3-oxo-decanoyl-ACP + CO2 + ACP in the c0br. 7-methyl-octanoyl-ACP:malonyl-[acyl-carrier-protein] C-acyltransferase (decarboxylating) (EC 2.3.1.0), encoded by unknown gene.
- 9-methyl-3-oxo-decanoyl-ACP + NADPH + H+ ⇌ 9-methyl-3-hydroxy-decanoyl-ACP + NADP in the c0br. 9-methyl-3-oxo-decanoyl-ACP:NADP+ oxidoreductase (EC 1.1.1.0), encoded by fig|6666666.1104739.peg.1248.
- 9-methyl-3-hydroxy-decanoyl-ACP → 9-methyl-trans-dec-2-enoyl-ACP + H2O in the c0br. 9-methyl-3-hydroxy-decanoyl-ACP hydro-lyase (EC 4.2.1.0), encoded by unknown gene.
- 9-methyl-trans-dec-2-enoyl-ACP + H+ + NADH → 9-methyl-decanoyl-ACP + NAD in the c0br. 9-methyl-trans-dec-2-enoyl-ACP:NAD+ oxidoreductase (A-specific) (EC 1.3.1.0), encoded by unknown gene.
- 9-methyl-decanoyl-ACP + Malonyl-acyl-carrierprotein- → ACP + CO2 + 11-methyl-3-oxo-dodecanoyl-ACP in the c0br. 9-methyl-decanoyl-ACP:malonyl-[acyl-carrier-protein] C-acyltransferase (decarboxylating) (EC 2.3.1.0), encoded by unknown gene.
- 11-methyl-3-oxo-dodecanoyl-ACP + NADPH + H+ ⇌ 11-methyl-3-hydroxy-dodecanoyl-ACP + NADP in the c0br. 11-methyl-3-oxo-dodecanoyl-ACP:NADP+ oxidoreductase (EC 1.1.1.0), encoded by fig|6666666.1104739.peg.1248.
- 11-methyl-3-hydroxy-dodecanoyl-ACP → H2O + 11-methyl-trans-dodec-2-enoyl-ACP in the c0br. 11-methyl-3-hydroxy-dodecanoyl-ACP hydro-lyase (EC 4.2.1.0), encoded by unknown gene.
- 11-methyl-trans-dodec-2-enoyl-ACP + NADH + H+ → NAD + 11-methyl-dodecanoyl-ACP in the c0br. 11-methyl-trans-dodec-2-enoyl-ACP:NAD+ oxidoreductase (A-specific) (EC 1.3.1.0), encoded by unknown gene.
- 8-methyl-decanoyl-ACP + Malonyl-acyl-carrierprotein- → CO2 + ACP + 10-methyl-3-oxo-dodecanoyl-ACP in the c0br. 8-methyl-decanoyl-ACP:malonyl-[acyl-carrier-protein] C-acyltransferase (decarboxylating) (EC 2.3.1.0), encoded by unknown gene.
- 10-methyl-3-oxo-dodecanoyl-ACP + NADPH + H+ ⇌ 10-methyl-3-hydroxy-dodecanoyl-ACP + NADP in the c0br. 10-methyl-3-oxo-dodecanoyl-ACP:NADP+ oxidoreductase (EC 1.1.1.0), encoded by fig|6666666.1104739.peg.1248.
- 10-methyl-3-hydroxy-dodecanoyl-ACP → 10-methyl-trans-dodec-2-enoyl-ACP + H2O in the c0br. 10-methyl-3-hydroxy-dodecanoyl-ACP hydro-lyase (EC 4.2.1.0), encoded by unknown gene.
- NADPH + 10-methyl-trans-dodec-2-enoyl-ACP + H+ → 10-methyl-dodecanoyl-ACP + NADP in the c0br. 10-methyl-trans-dodec-2-enoyl-ACP:NADP+ oxidoreductase (A-specific) (EC 1.3.1.0), encoded by unknown gene.
- 10-methyl-dodecanoyl-ACP + Malonyl-acyl-carrierprotein- → CO2 + 12-methyl-3-oxo-tetra-decanoyl-ACP + ACP in the c0br. 10-methyl-dodecanoyl-ACP:malonyl-[acyl-carrier-protein] C-acyltransferase (decarboxylating) (EC 2.3.1.0), encoded by unknown gene.
- 12-methyl-3-oxo-tetra-decanoyl-ACP + NADPH + H+ ⇌ 12-methyl-3-hydroxy-tetra-decanoyl-ACP + NADP in the c0br. 12-methyl-3-oxo-tetra-decanoyl-ACP:NADP+ oxidoreductase (EC 1.1.1.0), encoded by fig|6666666.1104739.peg.1248.
- 12-methyl-3-hydroxy-tetra-decanoyl-ACP → 12-methyl-trans-tetra-dec-2-enoyl-ACP + H2O in the c0br. 12-methyl-3-hydroxy-tetra-decanoyl-ACP hydro-lyase (EC 4.2.1.0), encoded by unknown gene.
- H+ + 12-methyl-trans-tetra-dec-2-enoyl-ACP + NADH → 12-methyl-tetra-decanoyl-ACP + NAD in the c0br. 12-methyl-trans-tetra-dec-2-enoyl-ACP:NAD+ oxidoreductase (A-specific) (EC 1.3.1.0), encoded by unknown gene.
- 5-methyl-3-oxo-hexanoyl-ACP + NADPH + H+ ⇌ 5-methyl-3-hydroxy-hexanoyl-ACP + NADP in the c0br. 5-methyl-3-oxo-hexanoyl-ACP:NADP+ oxidoreductase (EC 1.1.1.0), encoded by fig|6666666.1104739.peg.1248.
- 5-methyl-3-hydroxy-hexanoyl-ACP → H2O + 5-methyl-trans-hex-2-enoyl-ACP in the c0br. 5-methyl-3-hydroxy-hexanoyl-ACP hydro-lyase (EC 4.2.1.0), encoded by unknown gene.
- 5-methyl-trans-hex-2-enoyl-ACP + H+ + NADPH → 5-methyl-hexanoyl-ACP + NADP in the c0br. 5-methyl-trans-hex-2-enoyl-ACP:NADP+ oxidoreductase (A-specific) (EC 1.3.1.0), encoded by unknown gene.
- 8-methyl-3-oxo-decanoyl-ACP + NADPH + H+ ⇌ 8-methyl-3-hydroxy-decanoyl-ACP + NADP in the c0br. 8-methyl-3-oxo-decanoyl-ACP:NADP+ oxidoreductase (EC 1.1.1.0), encoded by fig|6666666.1104739.peg.1248.
- 8-methyl-3-hydroxy-decanoyl-ACP → 8-methyl-trans-dec-2-enoyl-ACP + H2O in the c0br. 8-methyl-3-hydroxy-decanoyl-ACP hydro-lyase (EC 4.2.1.0), encoded by unknown gene.
- H+ + NADH + 8-methyl-trans-dec-2-enoyl-ACP → 8-methyl-decanoyl-ACP + NAD in the c0br. 8-methyl-trans-dec-2-enoyl-ACP:NAD+ oxidoreductase (A-specific) (EC 1.3.1.0), encoded by unknown gene.
- 15-methyl-3-oxo-hexa-decanoyl-ACP + NADPH + H+ ⇌ 15-methyl-3-hydroxy-hexa-decanoyl-ACP + NADP in the c0br. 15-methyl-3-oxo-hexa-decanoyl-ACP:NADP+ oxidoreductase (EC 1.1.1.0), encoded by fig|6666666.1104739.peg.1248.
- 15-methyl-3-hydroxy-hexa-decanoyl-ACP → 15-methyl-trans-hexa-dec-2-enoyl-ACP + H2O in the c0br. 15-methyl-3-hydroxy-hexa-decanoyl-ACP hydro-lyase (EC 4.2.1.0), encoded by unknown gene.
- H+ + 15-methyl-trans-hexa-dec-2-enoyl-ACP + NADPH → 15-methyl-hexa-decanoyl-ACP + NADP in the c0br. 15-methyl-trans-hexa-dec-2-enoyl-ACP:NADP+ oxidoreductase (A-specific) (EC 1.3.1.0), encoded by unknown gene.
- 15-methyl-hexa-decanoyl-ACP + CoA + 2 H+ → fa11coa + ACP in the c0br. 15-methyl-hexa-decanoyl-ACP:[acyl-carrier-protein] transferase (EC 2.3.1.0), encoded by unknown gene.